Path2Models BMID000000142624: Carbon fixation in photosynthetic organisms
Organism: Corynebacterium callunae DSM 20147
17 reactions and 14 genes.
The model assigns no subsystems; reactions are grouped by the KEGG pathway of their KEGG reaction, so a group may be only a fragment of its pathway. Arrows are two-way because the pipeline did not curate directions.

1. D-fructose-1,6-bisphosphate D-glyceraldehyde-3-phosphate-lyase (glycerone-phosphate-forming), EC 4.1.2.13
   D-fructofuranose 1,6-bisphosphate(4-) ⇌ D-glyceraldehyde 3-phosphate + glycerone phosphate  (intracellular)
   Genes: H924_11675
   KEGG R01068, R01070

2. D-glyceraldehyde-3-phosphate:NAD+ oxidoreductase (phosphorylating), EC 1.2.1.12, 1.2.1.13, 1.2.1.59
   H(+) + NADH(2-) + 3-phosphonato-D-glyceroyl phosphate(4-) ⇌ D-glyceraldehyde 3-phosphate + NAD(+) + phosphate  (intracellular)
   Genes: H924_04460 or H924_07510
   KEGG R01061

3. D-glyceraldehyde-3-phosphate aldose-ketose-isomerase, EC 5.3.1.1
   glycerone phosphate ⇌ D-glyceraldehyde 3-phosphate  (intracellular)
   Genes: H924_07500
   KEGG R01015

4. Sedoheptulose-7-phosphate:D-glyceraldehyde-3-phosphate glycolaldehyde transferase, EC 2.2.1.1
   sedoheptulose 7-phosphate(2-) + D-glyceraldehyde 3-phosphate ⇌ D-xylulose 5-phosphate(2-) + D-ribose 5-phosphate  (intracellular)
   Genes: H924_07450
   KEGG R01641

5. D-ribose-5-phosphate aldose-ketose-isomerase, EC 5.3.1.20, 5.3.1.6
   D-ribulose 5-phosphate(2-) ⇌ D-ribose 5-phosphate  (intracellular)
   Genes: H924_10180
   KEGG R01056

6. D-Ribulose-5-phosphate 3-epimerase, EC 5.1.3.1
   D-xylulose 5-phosphate(2-) ⇌ D-ribulose 5-phosphate(2-)  (intracellular)
   Genes: H924_07560
   KEGG R01529

7. D-Fructose 6-phosphate:D-glyceraldehyde-3-phosphate glycolaldehyde transferase, EC 2.2.1.1
   D-xylulose 5-phosphate(2-) + D-erythrose 4-phosphate(2-) ⇌ D-glyceraldehyde 3-phosphate + beta-D-fructofuranose 6-phosphate(2-)  (intracellular)
   Genes: H924_07450
   KEGG R01067, R01830

8. D-glyceraldehyde-3-phosphate:NADP+ oxidoreductase (phosphorylating), EC 1.2.1.13, 1.2.1.59
   H(+) + 3-phosphonato-D-glyceroyl phosphate(4-) + NADPH ⇌ NADP(+) + D-glyceraldehyde 3-phosphate + phosphate  (intracellular)
   Genes: H924_04460 or H924_07510
   KEGG R01063

9. (S)-malate:NADP+ oxidoreductase, EC 1.1.1.299, 1.1.1.82
   H(+) + oxaloacetate + NADPH ⇌ NADP(+) + (S)-malate  (intracellular)
   Genes: H924_10025
   KEGG R00343

10. (S)-malate:NAD+ oxidoreductase, EC 1.1.1.299, 1.1.1.37, 1.1.1.38
   H(+) + NADH(2-) + oxaloacetate ⇌ NAD(+) + (S)-malate  (intracellular)
   Genes: H924_10025
   KEGG R00342

11. D-Fructose-1,6-bisphosphate 1-phosphohydrolase, EC 3.1.3.11
   H2O + D-fructofuranose 1,6-bisphosphate(4-) ⇌ beta-D-fructofuranose 6-phosphate(2-) + phosphate  (intracellular)
   Genes: H924_04750 or H924_05790
   KEGG R00762, R04780

12. Sedoheptulose 1,7-bisphosphate D-glyceraldehyde-3-phosphate-lyase, EC 4.1.2.-, 4.1.2.13
   D-erythrose 4-phosphate(2-) + glycerone phosphate ⇌ sedoheptulose 1,7-bisphosphate(4-)  (intracellular)
   Genes: H924_11675
   KEGG R01829

13. ATP:3-phospho-D-glycerate 1-phosphotransferase, EC 2.7.2.3
   3-phosphonato-D-glyceroyl phosphate(4-) + ADP ⇌ 3-phospho-D-glycerate + ATP  (intracellular)
   Genes: H924_07505
   KEGG R01512

14. L-Alanine:2-oxoglutarate aminotransferase, EC 2.6.1.2
   pyruvate + L-glutamate ⇌ 2-oxoglutarate + L-alanine zwitterion  (intracellular)
   Genes: H924_11945
   KEGG R00258

15. L-Aspartate:2-oxoglutarate aminotransferase, EC 2.6.1.1
   oxaloacetate + L-glutamate ⇌ 2-oxoglutarate + L-aspartate(1-)  (intracellular)
   Genes: H924_11945
   KEGG R00355

16. phosphate:oxaloacetate carboxy-lyase (adding phosphate;phosphoenolpyruvate-forming), EC 4.1.1.31
   H(+) + oxaloacetate + phosphate ⇌ CO(2) + H2O + phosphoenolpyruvate  (intracellular)
   Genes: H924_07495 or H924_12030
   KEGG R00345

17. ATP:oxaloacetate carboxy-lyase (transphosphorylating;phosphoenolpyruvate-forming), EC 4.1.1.49
   CO(2) + ADP + phosphoenolpyruvate ⇌ ATP + oxaloacetate  (intracellular)
   Genes: H924_07495 or H924_12030
   KEGG R00341

Genes: H924_11675, H924_04460, H924_07510, H924_07500, H924_04750, H924_05790, H924_07505, H924_10025, H924_07450, H924_10180, H924_07560, H924_11945, H924_07495, H924_12030